A KEGG organism pathway
Organism: Legionella pneumophila Lens (serogroup 1) (Prokaryotes > Bacteria > other Gammaproteobacteria > Legionella)
Projected from a reference pathway through KEGG orthologs, so not all of it need apply to this organism.

## Reactions
- Hydrogen sulfide => L-Cysteine. O-Acetyl-L-serine + Hydrogen sulfide <=> L-Cysteine + Acetate (R00897, EC 2.5.1.47). Catalysed by cysteine synthase: cysK (lpl2880).

Name of this pathway: Sulfur cycle - Legionella pneumophila Lens (serogroup 1)
KEGG pathway lpf01320
Class: Pathway map

Sulfur is one of the six most common chemical elements CHNOPS that constitute living organisms. This map shows a biogeochemical cycle of sulfur compounds and how different microorganisms are responsible for chemical transformations under different environments including atmospheric, hydrospheric and lithospheric environments. Details of chemical reactions and responsible enzymes are shown in map00920 for Sulfur metabolism. Here chemical transformations are represented by KEGG modules, including sulfur reduction from elemental sulfur to hydrogen sulfide by sulfur-reducing bacteria and archaea, sulfide oxidation from hydrogen sulfide to elemental sulfur by sulfur-oxidizing phototrophs, sulfur oxidataion from thiosulfate to sulfate by sulfur-oxidizing chemotrophs, dissimilatory sulfate reduction by sulfate-reducing bacteria and archaea, and assimilatory sulfate reduction by both prokaryotes and eukaryotes excluding animals.
